AGORA2 Helicobacter pylori CPY1962: Tyrosine metabolism
Organism: Helicobacter pylori CPY1962
5 reactions and 5 genes.
Reactions are grouped by the subsystem they have in other AGORA2 strains.

1. 3, 4-Dihydroxyphenylethyleneglycol:NAD+ Oxidoreductase, EC 1.1.1.1
   3,4-Dihydroxymandelaldehyde + H+ + NADH <=> 3,4-Dihydroxyphenylethyleneglycol + NAD+  (cytoplasm)
   Genes: AYS26_RS03555

2. Arogenate dehydrogenase (NAD+), EC 1.3.1.43
   L-Arogenate + NAD+ <=> CO2 + NADH + L-tyrosine  (cytoplasm)
   Genes: 992016.3.244_24.peg

3. Tyrosine Transaminase, EC 2.6.1.1, 2.6.1.5, 2.6.1.57, 2.6.1.9
   2-Oxoglutarate + L-tyrosine <=> 3-(4-hydroxyphenyl)pyruvate + L-glutamate  (cytoplasm)
   Genes: 992016.3.1070_10_21.peg

4. prephenate dehydrogenase, EC 1.3.1.12
   NAD+ + Prephenate => 3-(4-hydroxyphenyl)pyruvate + CO2 + NADH  (cytoplasm)
   Genes: 992016.3.244_24.peg

5. PrephenateNADP+ oxidoreductase(decarboxylating), EC 1.3.1.13
   NADP+ + Prephenate => 3-(4-hydroxyphenyl)pyruvate + CO2 + NADPH  (cytoplasm)
   Genes: AYS26_RS01150 or WP_000643461.1